Nicotinate and nicotinamide metabolism in an organism or community that the file does not name
Subsystem of P. vulgatus ATCC 8482 (complicatedZ/CGP), a genome-scale metabolic model of an organism or community that the file does not name. It holds 13 reactions and 12 genes.
The model file names no subsystems; reactions are grouped by the subsystem or pathway that their identifiers have in BiGG, VMH, KEGG or MetaCyc, so a group may be only a fragment of its pathway.

1. ATP:NAD+ 2'-phosphotransferase (rxn00077_c0), EC 2.7.1.23
   ATP + NAD -> NADP + ADP + H+  (cytosol)
   Genes: AOEDCJNG_00505

2. L-aspartate:oxygen oxidoreductase (rxn00338_c0), EC 1.4.3.16
   O2 + L-Aspartate -> H2O2 + H+ + Iminoaspartate  (cytosol)
   Genes: AOEDCJNG_01156

3. glycerone phosphate:iminosuccinate alkyltransferase (cyclizing) (rxn02988_c0), EC 2.5.1.72
   Glycerone-phosphate + Iminoaspartate -> 2 H2O + Phosphate + Quinolinate  (cytosol)
   Genes: AOEDCJNG_01188

4. Nicotinate-nucleotide:pyrophosphate phosphoribosyltransferase (carboxylating) (rxn02402_c0), EC 2.4.2.19
   H+ + PRPP + Quinolinate -> CO2 + PPi + Nicotinate ribonucleotide  (cytosol)
   Genes: AOEDCJNG_02451

5. Nicotinate D-ribonucleotide phosphohydrolase (rxn02400_c0), EC 3.1.3.5
   H2O + Nicotinate ribonucleotide -> Phosphate + Nicotinate D-ribonucleoside  (cytosol)
   Genes: AOEDCJNG_00154 or AOEDCJNG_00155 or AOEDCJNG_01987

6. Nicotinate D-ribonucleoside:orthophosphate ribosyltransferase (rxn01647_c0), EC 2.4.2.1
   Phosphate + Nicotinate D-ribonucleoside <-> H+ + Niacin + Ribose 1-phosphate  (cytosol)
   Genes: AOEDCJNG_01666

7. N-Ribosylnicotinamide:orthophosphate ribosyltransferase (rxn01646_c0), EC 2.4.2.1
   Phosphate + N-Ribosylnicotinamide <-> H+ + Nicotinamide + Ribose 1-phosphate  (cytosol)
   Genes: AOEDCJNG_01666 or AOEDCJNG_01666

8. ATP:nicotinamide-nucleotide adenylyltransferase (rxn02155_c0), EC 2.7.7.1, 2.7.7.18
   ATP + Nicotinate ribonucleotide <-> PPi + Deamido-NAD  (cytosol)
   Genes: AOEDCJNG_01706

9. deamido-NAD+:ammonia ligase (AMP-forming) (rxn00138_c0), EC 6.3.1.5, 6.3.5.1
   ATP + NH3 + Deamido-NAD -> NAD + PPi + AMP + 2 H+  (cytosol)
   Genes: AOEDCJNG_02441

10. Nicotinamide-D-ribonucleotide amidohydrolase (rxn01669_c0), EC 3.5.1.42
   H2O + Nicotinamide ribonucleotide <-> NH3 + Nicotinate ribonucleotide  (cytosol)
   Genes: AOEDCJNG_03389

11. NAD+ phosphohydrolase (rxn00076_c0), EC 3.6.1.22, 3.6.1.9
   H2O + NAD -> AMP + 2 H+ + Nicotinamide ribonucleotide  (cytosol)
   Genes: AOEDCJNG_03000

12. Nicotinamide ribonucleotide phosphohydrolase (rxn01670_c0), EC 3.1.3.5
   H2O + Nicotinamide ribonucleotide -> Phosphate + N-Ribosylnicotinamide  (cytosol)
   Genes: AOEDCJNG_00154 or AOEDCJNG_00155 or AOEDCJNG_01987

13. ATP:nicotinamide-nucleotide adenylyltransferase (rxn00105_c0), EC 2.7.7.1, 2.7.7.18
   ATP + Nicotinamide ribonucleotide -> NAD + PPi  (cytosol)
   Genes: AOEDCJNG_01706